Lipopolysaccharide biosynthesis in Phascolarctobacterium faecium (metagenomic species pangenome msp_0131)
Subsystem of Gut microbiome atlas model msp_0131, a genome-scale metabolic model of Phascolarctobacterium faecium (metagenomic species pangenome msp_0131). It holds 16 reactions.
The model file names no subsystems; reactions are grouped by the subsystem or pathway that their identifiers have in BiGG, VMH, KEGG or MetaCyc, so a group may be only a fragment of its pathway.

1. 2-Dehydro-3-deoxy-D-octonate-8-phosphate (rxn02331), EC 2.5.1.55, 4.1.2.16
   H2O + Phosphoenolpyruvate + D-Arabinose5-phosphate → Phosphate + H+ + 3-Deoxy-D-manno-octulosonate8-phosphate  (cytosol)

2. 3-Deoxy-D-manno-octulosonate-8-phosphate 8-phosphohydrolase (rxn02404), EC 3.1.3.45
   H2O + 3-Deoxy-D-manno-octulosonate8-phosphate → Phosphate + H+ + KDO  (cytosol)

3. CTP:3-deoxy-D-manno-octulosonate cytidylyltransferase (rxn02405), EC 2.7.7.38
   CTP + KDO → PPi + CMP-KDO  (cytosol)

4. 3-deoxy-D-manno-octulosonic acid transferase (rxn03182), EC 2.-.-.-
   CMP-KDO + Lipid IV(A) ⇌ CMP + KDO-lipid IV(A)  (cytosol)

5. 3-deoxy-D-manno-octulosonic acid transferase (rxn03439), EC 2.-.-.-
   CMP-KDO + KDO-lipid IV(A) ⇌ CMP + kdo2-lipid iva  (cytosol)

6. Endotoxin Synthesis (lauroyl transferase) (rxn06865), EC 2.3.1.-
   kdo2-lipid iva + Dodecanoyl-ACP → Lauroyl-KDO2-lipid IV(A) + ACP  (cytosol)

7. sedoheptulose 7-phosphate isomerase (rxn03917), EC 5.-.-.-
   Sedoheptulose7-phosphate ⇌ D-Glycero-D-manno-heptose7-phosphate  (cytosol)

8. D-glycero-D-manno-heptose 7-phosphate kinase (rxn03918), EC 2.7.-.-, 2.7.1.-
   ATP + D-Glycero-D-manno-heptose7-phosphate → ADP + D-Glycero-D-manno-heptose1-7-bisphosphate  (cytosol)

9. D-glycero-D-manno-heptose 1,7-bisphosphate phosphatase (rxn03919), EC 3.1.-.-
   H2O + D-Glycero-D-manno-heptose1-7-bisphosphate → Phosphate + H+ + D-Glycero-D-manno-heptose1-phosphate  (cytosol)

10. D-glycero-D-manno-hepose 1-phosphate adenyltransferase (rxn03916), EC 2.7.-.-, 2.7.7.-
   ATP + D-Glycero-D-manno-heptose1-phosphate ⇌ PPi + ADP-D-glycero-D-manno-heptose  (cytosol)

11. ADP-D-glycero-D-manno-heptose 6-epimerase (rxn03511), EC 5.1.3.20
   ADP-D-glycero-D-manno-heptose ⇌ ADP-L-glycero-D-manno-heptose  (cytosol)

12. (R)-3-Hydroxytetradecanoly-[acyl-carrier-protein]:UDP-N-acetyl- (rxn06729), EC 2.3.1.129
   UDP-N-acetylglucosamine + HMA → UDP-3-O-(beta-hydroxymyristoyl)-N-acetylglucosamine + ACP  (cytosol)

13. UDP-3-O-acetylglucosamine deacetylase (rxn03146), EC 3.5.1.-
   H2O + UDP-3-O-(beta-hydroxymyristoyl)-N-acetylglucosamine → Acetate + UDP-3-O-(beta-hydroxymyristoyl)-D-glucosamine  (cytosol)

14. UDP-3-O-(3-hydroxymyristoyl)glucosamine acyltransferase (rxn06723), EC 2.3.1.-
   UDP-3-O-(beta-hydroxymyristoyl)-D-glucosamine + HMA → H+ + UDP-2,3-bis(3-hydroxytetradecanoyl)glucosamine + ACP  (cytosol)

15. UDP-2,3-bis(3-hydroxytetradecanoyl)-beta-D-glucosamine:2,3-bis-(3- (rxn03159), EC 2.4.1.182
   UDP-2,3-bis(3-hydroxytetradecanoyl)glucosamine + Lipid X ⇌ UDP + Lipid A disaccharide  (cytosol)

16. ATP:2,3,2',3'-tetrakis(3-hydroxytetradecanoyl)-D-glucosaminyl-beta- (rxn03181), EC 2.7.1.130
   ATP + Lipid A disaccharide → ADP + Lipid IV(A)  (cytosol)